One subsystem of AGORA2 Clostridium butyricum 5521, a genome-scale metabolic model of Clostridium butyricum 5521, version 2.01: 5 reactions and 11 genes.

- CMP-N-acetyl-beta-neuraminate(2-) + alpha-N-acetylneuraminosyl-(2->3)-beta-D-galactosyl-(1->4)-beta-D-glucosylceramide(1-) <-> CMP + GD3 + H+ in the cytosol. CMP-N-acetylneuraminate:alpha-N-acetylneuraminyl-2,3-beta-D-galactoside alpha-2,8-N-acetylneuraminyltransferase, encoded by CBY_RS07545.
- alpha-N-Acetylneuraminyl-2,3-beta-D-galactosyl-R + CMP-N-acetyl-beta-neuraminate(2-) <-> alpha-N-Acetylneuraminyl-2,8-alpha-N-acetylneuraminyl-2,3-beta-D- galactosyl-R + CMP + H+ in the cytosol. CMP-N-acetylneuraminate:alpha-N-acetylneuraminyl-2,3-beta-D-galactoside alpha-2,8-N-acetylneuraminyltransferase, encoded by CBY_RS07545.
- N-acetylneuraminate + GT1b <-> GQ1 + H2O in the cytosol. Acylneuraminyl hydrolase, encoded by CBY_RS13515 or CBY_RS02735 or WP_003413039.1 or CBY_RS07240 or CBY_RS17720.
- N-acetylneuraminate + D-galactosyl-N-acylsphingosine + H+ <-> N-Acetylneuraminyl-Galactosylceramide + H2O in the cytosol. Acylneuraminyl hydrolase, encoded by CBY_RS07240 or CBY_RS17720 or WP_003413039.1 or CBY_RS02735 or CBY_RS13515.
- ganglioside GM1 + H2O <-> N-Acetyl-D-galactosaminyl-1,4-beta-N-acetylneuraminyl-2,3-alpha-D- galactosyl-1,4-beta-D-glucosylceramide + D-Galactose in the cytosol. D-Galactosyl-N-acetyl-D-galactosaminyl-(N-acetylneuraminyl)-D- galactosyl-D-glucosylceramide galactohydrolase, encoded by WP_035789674.1 or CBY_RS08250 or WP_003408356.1 or CBY_RS08275 or CBY_RS17620.

Subsystem: N-glycan degradation